Skeletal Muscle ['T1(81375)'] (ACabbia/tissueModels-distance): ANDROGEN AND ESTROGEN SYNTHESIS AND METABOLISM
Organism: an organism or community that the file does not name
18 reactions and 5 genes.
The model file names no subsystems; reactions are grouped by the subsystem or pathway that their identifiers have in BiGG, VMH, KEGG or MetaCyc, so a group may be only a fragment of its pathway.

- 17beta-estradiol-2,3-quinone + glutathionate(1-) <-> 2-hydroxy-17beta-estradiol-4-S-glutathione in the mitochondrion. RE1635, encoded by HGNC:16906 or HGNC:4643 or HGNC:7061.
- 17beta-estradiol-2,3-quinone + glutathionate(1-) <-> 2-hydroxy-17beta-estradiol-4-S-glutathione in the endoplasmic reticulum. RE1635, encoded by HGNC:7061 or HGNC:7063 or HGNC:7064.
- 17beta-estradiol-2,3-quinone + glutathionate(1-) <-> 2-hydroxy-17beta-estradiol-4-S-glutathione in the peroxisome. RE1635, encoded by HGNC:16906.
- estrone-2,3-quinone + glutathionate(1-) <-> 2-hydroxyestrone-1-S-glutathione in the mitochondrion. RE1815, encoded by HGNC:16906 or HGNC:4643 or HGNC:7061.
- estrone-2,3-quinone + glutathionate(1-) <-> 2-hydroxyestrone-1-S-glutathione in the endoplasmic reticulum. RE1815, encoded by HGNC:7061 or HGNC:7063 or HGNC:7064.
- estrone-2,3-quinone + glutathionate(1-) <-> 2-hydroxyestrone-1-S-glutathione in the peroxisome. RE1815, encoded by HGNC:16906.
- 17beta-estradiol-3,4-quinone + glutathionate(1-) <-> 4-hydroxy-17beta-estradiol-2-S-glutathione in the mitochondrion. RE1816, encoded by HGNC:16906 or HGNC:4643 or HGNC:7061.
- 17beta-estradiol-3,4-quinone + glutathionate(1-) <-> 4-hydroxy-17beta-estradiol-2-S-glutathione in the endoplasmic reticulum. RE1816, encoded by HGNC:7061 or HGNC:7063 or HGNC:7064.
- 17beta-estradiol-3,4-quinone + glutathionate(1-) <-> 4-hydroxy-17beta-estradiol-2-S-glutathione in the peroxisome. RE1816, encoded by HGNC:16906.
- estrone-3,4-quinone + glutathionate(1-) <-> 4-hydroxyestrone-2-S-glutathione in the mitochondrion. RE1817, encoded by HGNC:16906 or HGNC:4643 or HGNC:7061.
- estrone-3,4-quinone + glutathionate(1-) <-> 4-hydroxyestrone-2-S-glutathione in the endoplasmic reticulum. RE1817, encoded by HGNC:7061 or HGNC:7063 or HGNC:7064.
- estrone-3,4-quinone + glutathionate(1-) <-> 4-hydroxyestrone-2-S-glutathione in the peroxisome. RE1817, encoded by HGNC:16906.
- 17beta-estradiol-2,3-quinone + glutathionate(1-) <-> 2-hydroxy-17beta-estradiol-1-S-glutathione in the mitochondrion. RE2318, encoded by HGNC:16906 or HGNC:4643 or HGNC:7061.
- 17beta-estradiol-2,3-quinone + glutathionate(1-) <-> 2-hydroxy-17beta-estradiol-1-S-glutathione in the endoplasmic reticulum. RE2318, encoded by HGNC:7061 or HGNC:7063 or HGNC:7064.
- 17beta-estradiol-2,3-quinone + glutathionate(1-) <-> 2-hydroxy-17beta-estradiol-1-S-glutathione in the peroxisome. RE2318, encoded by HGNC:16906.
- estrone-2,3-quinone + glutathionate(1-) <-> 2-hydroxyestrone-4-S-glutathione in the mitochondrion. RE2319, encoded by HGNC:16906 or HGNC:4643 or HGNC:7061.
- estrone-2,3-quinone + glutathionate(1-) <-> 2-hydroxyestrone-4-S-glutathione in the endoplasmic reticulum. RE2319, encoded by HGNC:7061 or HGNC:7063 or HGNC:7064.
- estrone-2,3-quinone + glutathionate(1-) <-> 2-hydroxyestrone-4-S-glutathione in the peroxisome. RE2319, encoded by HGNC:16906.